# Carbon metabolism - Staphylococcus aureus subsp. aureus JH1 (MRSA/VSSA)
KEGG pathway sah01200
Organism: Staphylococcus aureus subsp. aureus JH1 (MRSA/VSSA) (Prokaryotes > Bacteria > Bacilli > Staphylococcus)
Projected from a reference pathway through KEGG orthologs, so not all of it need apply to this organism.
Class: Pathway map

Carbon metabolism is the most basic aspect of life. This map presents an overall view of central carbon metabolism, where the number of carbons is shown for each compound denoted by a circle, excluding a cofactor (CoA, CoM, THF, or THMPT) that is replaced by an asterisk. The map contains carbon utilization pathways of glycolysis (map00010), pentose phosphate pathway (map00030), and citrate cycle (map00020), and six known carbon fixation pathways (map00710 and map00720) as well as some pathways of methane metabolism (map00680). The six carbon fixation pathways are: (1) reductive pentose phosphate cycle (Calvin cycle) in plants and cyanobacteria that perform oxygenic photosynthesis, (2) reductive citrate cycle in photosynthetic green sulfur bacteria and some chemolithoautotrophs, (3) 3-hydroxypropionate bi-cycle in photosynthetic green nonsulfur bacteria, two variants of 4-hydroxybutyrate pathways in Crenarchaeota called (4) hydroxypropionate-hydroxybutyrate cycle and (5) dicarboxylate-hydroxybutyrate cycle, and (6) reductive acetyl-CoA pathway in methanogenic bacteria.

[Pentose phosphate pathway (Pentose phosphate cycle) (module M00004, complete in this genome)]
Step 1: beta-D-Glucose 6-phosphate => D-Glucono-1,5-lactone 6-phosphate. beta-D-Glucose 6-phosphate + NADP+ <=> D-Glucono-1,5-lactone 6-phosphate + NADPH + H+ (R02736, EC 1.1.1.363, 1.1.1.49). Catalysed by glucose-6-phosphate 1-dehydrogenase: SaurJH1_1593, SaurJH1_2809. Alternatively: beta-D-Glucose 6-phosphate + NAD+ <=> D-Glucono-1,5-lactone 6-phosphate + NADH + H+ (R10907, EC 1.1.1.363). Catalysed by glucose-6-phosphate 1-dehydrogenase: SaurJH1_1593, SaurJH1_2809.
Step 2: D-Glucono-1,5-lactone 6-phosphate => 6-Phospho-D-gluconate. D-Glucono-1,5-lactone 6-phosphate + H2O <=> 6-Phospho-D-gluconate (R02035, EC 3.1.1.31). Catalysed by 6-phosphogluconolactonase: SaurJH1_2011.
Step 3: 6-Phospho-D-gluconate => D-Ribulose 5-phosphate. 6-Phospho-D-gluconate + NADP+ <=> D-Ribulose 5-phosphate + CO2 + NADPH + H+ (R01528, EC 1.1.1.44). Catalysed by 6-phosphogluconate dehydrogenase: SaurJH1_1601, SaurJH1_2810. Alternatively: 6-Phospho-D-gluconate + NAD+ <=> D-Ribulose 5-phosphate + CO2 + NADH + H+ (R10221, EC 1.1.1.343). Catalysed by 6-phosphogluconate dehydrogenase: SaurJH1_1601, SaurJH1_2810.
Step 4: D-Ribulose 5-phosphate <=> D-Xylulose 5-phosphate (R01529, EC 5.1.3.1). Catalysed by ribulose-phosphate 3-epimerase: SaurJH1_1306.
Step 5: From the product of step 3: D-Ribulose 5-phosphate <=> D-Ribose 5-phosphate. D-Ribose 5-phosphate <=> D-Ribulose 5-phosphate (R01056, EC 5.3.1.6). Catalysed by ribose 5-phosphate isomerase A: SaurJH1_2404.
Step 6: D-Ribose 5-phosphate + D-Xylulose 5-phosphate <=> Sedoheptulose 7-phosphate + D-Glyceraldehyde 3-phosphate. Sedoheptulose 7-phosphate + D-Glyceraldehyde 3-phosphate <=> D-Ribose 5-phosphate + D-Xylulose 5-phosphate (R01641, EC 2.2.1.1). Catalysed by transketolase: SaurJH1_1430.
Step 7: Sedoheptulose 7-phosphate + D-Glyceraldehyde 3-phosphate <=> D-Erythrose 4-phosphate + D-Fructose 6-phosphate (R08575, EC 2.2.1.2). Catalysed by transaldolase: SaurJH1_1868.
Step 8: D-Erythrose 4-phosphate + D-Xylulose 5-phosphate <=> D-Fructose 6-phosphate + D-Glyceraldehyde 3-phosphate. D-Fructose 6-phosphate + D-Glyceraldehyde 3-phosphate <=> D-Erythrose 4-phosphate + D-Xylulose 5-phosphate (R01067, EC 2.2.1.1). Catalysed by transketolase: SaurJH1_1430.
Step 9: D-Fructose 6-phosphate <=> alpha-D-Glucose 6-phosphate. alpha-D-Glucose 6-phosphate <=> D-Fructose 6-phosphate (R13199, EC 5.3.1.9). Catalysed by glucose-6-phosphate isomerase: SaurJH1_0981, SaurJH1_2811.
Step 10: alpha-D-Glucose 6-phosphate <=> beta-D-Glucose 6-phosphate (R02739, EC 5.3.1.9). Catalysed by glucose-6-phosphate isomerase: SaurJH1_0981, SaurJH1_2811.

[Glycolysis (Embden-Meyerhof pathway), glucose => pyruvate (module M00001, complete in this genome)]
Step 1: alpha-D-Glucose => alpha-D-Glucose 6-phosphate. ATP + alpha-D-Glucose <=> ADP + alpha-D-Glucose 6-phosphate (R01786, EC 2.7.1.2). Catalysed by glucokinase: SaurJH1_1639.
Step 2: alpha-D-Glucose 6-phosphate <=> D-Fructose 6-phosphate. Reaction R13199 (SaurJH1_0981, SaurJH1_2811), as in step 9 of module M00004.
Step 3: D-Fructose 6-phosphate => D-Fructose 1,6-bisphosphate. ATP + D-Fructose 6-phosphate <=> ADP + D-Fructose 1,6-bisphosphate (R00756, EC 2.7.1.11). Catalysed by 6-phosphofructokinase 1: SaurJH1_1789.
Step 4: D-Fructose 1,6-bisphosphate <=> Glycerone phosphate + D-Glyceraldehyde 3-phosphate (R01068, EC 4.1.2.13). Catalysed by fructose-bisphosphate aldolase, class I: SaurJH1_2682; fructose-bisphosphate aldolase, class II: SaurJH1_2199.
Step 5: Glycerone phosphate <=> D-Glyceraldehyde 3-phosphate. D-Glyceraldehyde 3-phosphate <=> Glycerone phosphate (R01015, EC 5.3.1.1). Catalysed by triosephosphate isomerase (TIM): SaurJH1_0815.
Step 6: D-Glyceraldehyde 3-phosphate <=> 3-Phospho-D-glyceroyl phosphate. D-Glyceraldehyde 3-phosphate + Orthophosphate + NAD+ <=> 3-Phospho-D-glyceroyl phosphate + NADH + H+ (R01061, EC 1.2.1.12, 1.2.1.59). Catalysed by glyceraldehyde 3-phosphate dehydrogenase (phosphorylating): SaurJH1_0813; glyceraldehyde-3-phosphate dehydrogenase (NAD(P)+) (phosphorylating): SaurJH1_1778. Alternatively: D-Glyceraldehyde 3-phosphate + Orthophosphate + NADP+ <=> 3-Phospho-D-glyceroyl phosphate + NADPH + H+ (R01063, EC 1.2.1.59). Catalysed by glyceraldehyde-3-phosphate dehydrogenase (NAD(P)+) (phosphorylating): SaurJH1_1778.
Step 7: 3-Phospho-D-glyceroyl phosphate <=> 3-Phospho-D-glycerate. ATP + 3-Phospho-D-glycerate <=> ADP + 3-Phospho-D-glyceroyl phosphate (R01512, EC 2.7.2.3). Catalysed by phosphoglycerate kinase: SaurJH1_0814.
Step 8: 3-Phospho-D-glycerate <=> 2-Phospho-D-glycerate. 2-Phospho-D-glycerate <=> 3-Phospho-D-glycerate (R01518, EC 5.4.2.11, 5.4.2.12). Catalysed by 2,3-bisphosphoglycerate-dependent phosphoglycerate mutase: SaurJH1_0435, SaurJH1_2490; 2,3-bisphosphoglycerate-independent phosphoglycerate mutase: SaurJH1_0816.
Step 9: 2-Phospho-D-glycerate <=> Phosphoenolpyruvate. 2-Phospho-D-glycerate <=> Phosphoenolpyruvate + H2O (R00658, EC 4.2.1.11). Catalysed by enolase 1/2/3: SaurJH1_0817.
Step 10: Phosphoenolpyruvate => Pyruvate. ATP + Pyruvate <=> ADP + Phosphoenolpyruvate (R00200, EC 2.7.1.40). Catalysed by pyruvate kinase: SaurJH1_1788.

[Citrate cycle (TCA cycle, Krebs cycle) (module M00009, complete in this genome)]
Step 1: Acetyl-CoA + Oxaloacetate <=> Citrate. Citrate + CoA <=> Acetyl-CoA + H2O + Oxaloacetate (R00351, EC 2.3.3.1). Catalysed by citrate synthase: SaurJH1_1786.
Step 2: Citrate => Isocitrate. Citrate <=> cis-Aconitate + H2O (R01325, EC 4.2.1.3). Catalysed by aconitate hydratase: SaurJH1_1439. Then: Isocitrate <=> cis-Aconitate + H2O (R01900, EC 4.2.1.3). Catalysed by aconitate hydratase: SaurJH1_1439. Alternatively: Citrate <=> Isocitrate (R01324, EC 4.2.1.3). Catalysed by aconitate hydratase: SaurJH1_1439.
Step 3: Isocitrate => 2-Oxoglutarate. Isocitrate + NADP+ <=> Oxalosuccinate + NADPH + H+ (R01899, EC 1.1.1.42). Catalysed by isocitrate dehydrogenase: SaurJH1_1785. Then: Oxalosuccinate <=> 2-Oxoglutarate + CO2 (R00268, EC 1.1.1.42). Catalysed by isocitrate dehydrogenase: SaurJH1_1785. Alternatively: Isocitrate + NADP+ <=> 2-Oxoglutarate + CO2 + NADPH + H+ (R00267, EC 1.1.1.42). Catalysed by isocitrate dehydrogenase: SaurJH1_1785.
Step 4: 2-Oxoglutarate + Enzyme N6-(lipoyl)lysine => [Dihydrolipoyllysine-residue succinyltransferase] S-succinyldihydrolipoyllysine. 2-Oxoglutarate + Thiamin diphosphate <=> 3-Carboxy-1-hydroxypropyl-ThPP + CO2 (R00621, EC 1.2.4.2). Catalysed by 2-oxoglutarate dehydrogenase E1 component: SaurJH1_1503. Then: 3-Carboxy-1-hydroxypropyl-ThPP + Enzyme N6-(lipoyl)lysine <=> [Dihydrolipoyllysine-residue succinyltransferase] S-succinyldihydrolipoyllysine + Thiamin diphosphate (R03316, EC 1.2.4.2). Catalysed by 2-oxoglutarate dehydrogenase E1 component: SaurJH1_1503. Alternatively: 2-Oxoglutarate + Enzyme N6-(lipoyl)lysine <=> [Dihydrolipoyllysine-residue succinyltransferase] S-succinyldihydrolipoyllysine + CO2 (R01700, EC 1.2.4.2). Catalysed by 2-oxoglutarate dehydrogenase E1 component: SaurJH1_1503.
Step 5: [Dihydrolipoyllysine-residue succinyltransferase] S-succinyldihydrolipoyllysine => Succinyl-CoA + Enzyme N6-(dihydrolipoyl)lysine. Succinyl-CoA + Enzyme N6-(dihydrolipoyl)lysine <=> CoA + [Dihydrolipoyllysine-residue succinyltransferase] S-succinyldihydrolipoyllysine (R02570, EC 2.3.1.61). Catalysed by 2-oxoglutarate dehydrogenase E2 component (dihydrolipoamide succinyltransferase): SaurJH1_1502.
Step 6: Enzyme N6-(dihydrolipoyl)lysine => Enzyme N6-(lipoyl)lysine. Enzyme N6-(dihydrolipoyl)lysine + NAD+ <=> Enzyme N6-(lipoyl)lysine + NADH + H+ (R07618, EC 1.8.1.4). Catalysed by dihydrolipoyl dehydrogenase: SaurJH1_1178, SaurJH1_1610.
Alternative to steps 4-5: 2-Oxoglutarate <=> Succinyl-CoA. 2 Reduced ferredoxin + Succinyl-CoA + CO2 + 2 H+ <=> 2 Oxidized ferredoxin + 2-Oxoglutarate + CoA (R01197, EC 1.2.7.11, 1.2.7.3). Catalysed by 2-oxoglutarate/2-oxoacid ferredoxin oxidoreductase subunit alpha: SaurJH1_1375; 2-oxoglutarate/2-oxoacid ferredoxin oxidoreductase subunit beta: SaurJH1_1376.
Step 7: Succinyl-CoA <=> Succinate. ATP + Succinate + CoA <=> ADP + Orthophosphate + Succinyl-CoA (R00405, EC 6.2.1.5). Catalysed by succinyl-CoA synthetase alpha subunit: SaurJH1_1330; succinyl-CoA synthetase beta subunit: SaurJH1_1329.
Step 8: Succinate <=> Fumarate. Quinone + Succinate <=> Hydroquinone + Fumarate (R02164, EC 1.3.5.1). Catalysed by succinate dehydrogenase flavoprotein subunit: SaurJH1_1229; succinate dehydrogenase iron-sulfur subunit: SaurJH1_1230; succinate dehydrogenase cytochrome b subunit: SaurJH1_1228.
Step 9: Fumarate <=> (S)-Malate. (S)-Malate <=> Fumarate + H2O (R01082, EC 4.2.1.2). Catalysed by fumarate hydratase, class II: SaurJH1_1939.
Step 10: (S)-Malate => Oxaloacetate. (S)-Malate + Quinone <=> Oxaloacetate + Hydroquinone (R00361, EC 1.1.5.4). Catalysed by malate dehydrogenase (quinone): SaurJH1_2435, SaurJH1_2683.

[Formaldehyde assimilation, ribulose monophosphate pathway (module M00345, complete in this genome)]
Step 1: D-Ribulose 5-phosphate + Formaldehyde <=> D-arabino-Hex-3-ulose 6-phosphate (R05338, EC 4.1.2.43). Catalysed by 3-hexulose-6-phosphate synthase: SaurJH1_0607, SaurJH1_2812.
Step 2: D-arabino-Hex-3-ulose 6-phosphate <=> D-Fructose 6-phosphate (R05339, EC 5.3.1.27). Catalysed by 6-phospho-3-hexuloisomerase: SaurJH1_0608, SaurJH1_2813.
Step 3: D-Fructose 6-phosphate => D-Fructose 1,6-bisphosphate. Reaction R00756 (SaurJH1_1789), as in step 3 of module M00001.
Step 4: D-Fructose 1,6-bisphosphate <=> D-Glyceraldehyde 3-phosphate. Reaction R01068 (SaurJH1_2682, SaurJH1_2199), as in step 4 of module M00001.

[Glycine cleavage system (module M00621, complete in this genome)]
Step 1: Glycine + Lipoylprotein <=> [Protein]-S8-aminomethyldihydrolipoyllysine + CO2 (R03425, EC 1.4.4.2). Catalysed by glycine cleavage system P protein (glycine dehydrogenase) subunit 1: SaurJH1_1627; glycine cleavage system P protein (glycine dehydrogenase) subunit 2: SaurJH1_1626.
Step 2: [Protein]-S8-aminomethyldihydrolipoyllysine + Tetrahydrofolate <=> Dihydrolipoylprotein + 5,10-Methylenetetrahydrofolate + Ammonia (R04125, EC 2.1.2.10). Catalysed by glycine cleavage system T protein (aminomethyltransferase): SaurJH1_1628.
Step 3: Dihydrolipoylprotein => Lipoylprotein. Dihydrolipoylprotein + NAD+ <=> Lipoylprotein + NADH + H+ (R03815, EC 1.8.1.4). Catalysed by dihydrolipoyl dehydrogenase: SaurJH1_1178, SaurJH1_1610.
Step 4: From the substrate of step 2: Glycine + Tetrahydrofolate => Ammonia + 5,10-Methylenetetrahydrofolate. Glycine + Tetrahydrofolate + NAD+ <=> 5,10-Methylenetetrahydrofolate + Ammonia + CO2 + NADH + H+ (R01221, EC 1.4.1.27). Catalysed by glycine cleavage system P protein (glycine dehydrogenase) subunit 1: SaurJH1_1627; glycine cleavage system P protein (glycine dehydrogenase) subunit 2: SaurJH1_1626; dihydrolipoyl dehydrogenase: SaurJH1_1178, SaurJH1_1610; glycine cleavage system T protein (aminomethyltransferase): SaurJH1_1628; glycine cleavage system H protein: SaurJH1_0849.

[Cysteine biosynthesis, serine => cysteine (module M00021, complete in this genome)]
Step 1: L-Serine => O-Acetyl-L-serine. L-Serine + Acetyl-CoA <=> O-Acetyl-L-serine + CoA (R00586, EC 2.3.1.30). Catalysed by serine O-acetyltransferase: SaurJH1_0565.
Step 2: O-Acetyl-L-serine + Hydrogen sulfide => L-Cysteine. O-Acetyl-L-serine + Hydrogen sulfide <=> L-Cysteine + Acetate (R00897, EC 2.5.1.47). Catalysed by cysteine synthase: SaurJH1_0548.

[Phosphate acetyltransferase-acetate kinase pathway, acetyl-CoA => acetate (module M00579, complete in this genome)]
Step 1: Acetyl-CoA <=> Acetyl phosphate. Acetyl-CoA + Orthophosphate <=> CoA + Acetyl phosphate (R00230, EC 2.3.1.8). Catalysed by phosphate acetyltransferase: SaurJH1_0626.
Step 2: Acetyl phosphate <=> Acetate. ATP + Acetate <=> ADP + Acetyl phosphate (R00315, EC 2.7.2.1). Catalysed by acetate kinase: SaurJH1_1802.

[Further reactions]
Acetyl-CoA => Malonyl-CoA. ATP + Acetyl-CoA + HCO3- <=> ADP + Orthophosphate + Malonyl-CoA (R00742, EC 6.4.1.2). Catalysed by acetyl-CoA carboxylase, biotin carboxylase subunit: SaurJH1_1618, SaurJH1_1697; acetyl-CoA carboxylase carboxyl transferase subunit alpha: SaurJH1_1790; acetyl-CoA carboxylase carboxyl transferase subunit beta: SaurJH1_1791; acetyl-CoA carboxylase biotin carboxyl carrier protein: SaurJH1_1619, SaurJH1_1698.
(S)-3-Hydroxybutanoyl-CoA <=> Acetoacetyl-CoA. (S)-3-Hydroxybutanoyl-CoA + NAD+ <=> Acetoacetyl-CoA + NADH + H+ (R01975, EC 1.1.1.35). Catalysed by 3-hydroxyacyl-CoA dehydrogenase: SaurJH1_0222.
Acetoacetyl-CoA <=> Acetyl-CoA. 2 Acetyl-CoA <=> CoA + Acetoacetyl-CoA (R00238, EC 2.3.1.9). Catalysed by acetyl-CoA C-acetyltransferase: SaurJH1_0412, SaurJH1_0613.
Acetyl-CoA <=> Pyruvate. 2 Reduced ferredoxin + Acetyl-CoA + CO2 + 2 H+ <=> 2 Oxidized ferredoxin + Pyruvate + CoA (R01196, EC 1.2.7.11). Catalysed by 2-oxoglutarate/2-oxoacid ferredoxin oxidoreductase subunit alpha: SaurJH1_1375; 2-oxoglutarate/2-oxoacid ferredoxin oxidoreductase subunit beta: SaurJH1_1376.
D-Erythrose 4-phosphate + Glycerone phosphate => Sedoheptulose 1,7-bisphosphate. Sedoheptulose 1,7-bisphosphate <=> Glycerone phosphate + D-Erythrose 4-phosphate (R01829, EC 4.1.2.13). Catalysed by fructose-bisphosphate aldolase, class I: SaurJH1_2682; fructose-bisphosphate aldolase, class II: SaurJH1_2199.
Pyruvate => Oxaloacetate. ATP + Pyruvate + HCO3- <=> ADP + Orthophosphate + Oxaloacetate (R00344, EC 6.4.1.1). Catalysed by pyruvate carboxylase: SaurJH1_1196.
Hydrogen peroxide => Oxygen. 2 Hydrogen peroxide <=> Oxygen + 2 H2O (R00009, EC 1.11.1.6). Catalysed by catalase: SaurJH1_1422.
Glycine => L-Serine. 5,10-Methylenetetrahydrofolate + Glycine + H2O <=> Tetrahydrofolate + L-Serine (R00945, EC 2.1.2.1). Catalysed by glycine hydroxymethyltransferase: SaurJH1_2187.
(S)-Malate <=> Pyruvate. (S)-Malate + NAD+ <=> Pyruvate + CO2 + NADH + H+ (R00214, EC 1.1.1.38). Catalysed by malate dehydrogenase (oxaloacetate-decarboxylating): SaurJH1_1792.
Acetate => Acetyl-CoA. ATP + Acetate + CoA <=> AMP + Diphosphate + Acetyl-CoA (R00235, EC 6.2.1.1). Catalysed by acetyl-CoA synthetase: SaurJH1_1823, SaurJH1_2685.
Formate + Tetrahydrofolate => 10-Formyltetrahydrofolate. Tetrahydrofolate + Formate + ATP <=> ADP + Orthophosphate + 10-Formyltetrahydrofolate (R00943, EC 6.3.4.3). Catalysed by formate--tetrahydrofolate ligase: SaurJH1_1822.
10-Formyltetrahydrofolate => 5,10-Methenyltetrahydrofolate. 5,10-Methenyltetrahydrofolate + H2O <=> 10-Formyltetrahydrofolate + H+ (R01655, EC 3.5.4.9). Catalysed by methylenetetrahydrofolate dehydrogenase (NADP+) / methenyltetrahydrofolate cyclohydrolase: SaurJH1_1145.
5,10-Methenyltetrahydrofolate => 5,10-Methylenetetrahydrofolate. 5,10-Methylenetetrahydrofolate + NADP+ <=> 5,10-Methenyltetrahydrofolate + NADPH (R01220, EC 1.5.1.5). Catalysed by methylenetetrahydrofolate dehydrogenase (NADP+) / methenyltetrahydrofolate cyclohydrolase: SaurJH1_1145.
Oxaloacetate => Phosphoenolpyruvate. ATP + Oxaloacetate <=> ADP + Phosphoenolpyruvate + CO2 (R00341, EC 4.1.1.49). Catalysed by phosphoenolpyruvate carboxykinase (ATP): SaurJH1_1878.
3-Phospho-D-glycerate => 3-Phosphonooxypyruvate. 3-Phospho-D-glycerate + NAD+ <=> 3-Phosphonooxypyruvate + NADH + H+ (R01513, EC 1.1.1.95). Catalysed by D-3-phosphoglycerate dehydrogenase / 2-oxoglutarate reductase: SaurJH1_1814.
D-Ribose 5-phosphate <=> 5-Phospho-alpha-D-ribose 1-diphosphate. ATP + D-Ribose 5-phosphate <=> AMP + 5-Phospho-alpha-D-ribose 1-diphosphate (R01049, EC 2.7.6.1). Catalysed by ribose-phosphate pyrophosphokinase: SaurJH1_0535.
Pyruvate => Acetyl-CoA. Pyruvate + CoA + NAD+ <=> Acetyl-CoA + CO2 + NADH + H+ (R00209, EC 1.2.1.104). Catalysed by pyruvate dehydrogenase E1 component subunit alpha: SaurJH1_1175; pyruvate dehydrogenase E1 component subunit beta: SaurJH1_1176; dihydrolipoyl dehydrogenase: SaurJH1_1178, SaurJH1_1610; pyruvate dehydrogenase E2 component (dihydrolipoyllysine-residue acetyltransferase): SaurJH1_1177.
2-Oxoglutarate => Succinyl-CoA. 2-Oxoglutarate + CoA + NAD+ <=> Succinyl-CoA + CO2 + NADH + H+ (R08549, EC 1.2.1.105). Catalysed by 2-oxoglutarate dehydrogenase E1 component: SaurJH1_1503; dihydrolipoyl dehydrogenase: SaurJH1_1178, SaurJH1_1610; 2-oxoglutarate dehydrogenase E2 component (dihydrolipoamide succinyltransferase): SaurJH1_1502.
alpha-D-Glucose 6-phosphate <=> beta-D-Fructose 6-phosphate (R02740, EC 5.3.1.9). Catalysed by glucose-6-phosphate isomerase: SaurJH1_0981, SaurJH1_2811.
L-Serine => Ammonia + Pyruvate. L-Serine <=> Pyruvate + Ammonia (R00220, EC 4.3.1.17, 4.3.1.19). Catalysed by L-serine dehydratase: SaurJH1_2606, SaurJH1_2607; threonine dehydratase: SaurJH1_1527, SaurJH1_2135.
Ammonia => Carbamoyl phosphate. ATP + Ammonia + HCO3- <=> ADP + Carbamoyl phosphate + H2O (R00150, EC 2.7.2.2). Catalysed by carbamate kinase: SaurJH1_1253, SaurJH1_2712.
Formate => CO2. Formate + NAD+ <=> H+ + CO2 + NADH (R00519, EC 1.17.1.9). Catalysed by formate dehydrogenase: SaurJH1_0167; formate dehydrogenase major subunit: SaurJH1_2376.
D-Gluconic acid => 6-Phospho-D-gluconate. ATP + D-Gluconic acid <=> ADP + 6-Phospho-D-gluconate (R01737, EC 2.7.1.12). Catalysed by gluconokinase: SaurJH1_2581.

[Modules complete in this genome]
Cysteine biosynthesis, serine => cysteine (M00021)
Formaldehyde assimilation, ribulose monophosphate pathway (M00345)
Citrate cycle, first carbon oxidation, oxaloacetate => 2-oxoglutarate (M00010)
Citrate cycle, second carbon oxidation, 2-oxoglutarate => oxaloacetate (M00011)
Glycolysis, core module involving three-carbon compounds (M00002)
Pentose phosphate pathway (Pentose phosphate cycle) (M00004)
PRPP biosynthesis, ribose-5P => PRPP (M00005)
Pentose phosphate pathway, oxidative phase, glucose-6P => ribulose-5P (M00006)
Glycolysis (Embden-Meyerhof pathway), glucose => pyruvate (M00001)
Pentose phosphate pathway, non-oxidative phase, fructose-6P => ribose-5P (M00007)
Citrate cycle (TCA cycle, Krebs cycle) (M00009)
Glycine cleavage system (M00621)
Phosphate acetyltransferase-acetate kinase pathway, acetyl-CoA => acetate (M00579)
Pentose phosphate pathway, archaea, fructose-6P => ribose-5P (M00580)
Pyruvate oxidation, pyruvate => acetyl-CoA (M00307)
